Lysine biosynthesis in an organism or community that the file does not name
Subsystem of SRR9219910.asm1 (Gibbons-Lab/2021_microbiome_course_data), a genome-scale metabolic model of an organism or community that the file does not name. It holds 4 reactions and 2 genes.
The model file names no subsystems; reactions are grouped by the subsystem or pathway that their identifiers have in BiGG, VMH, KEGG or MetaCyc, so a group may be only a fragment of its pathway.

reaction | equation | compartment | EC | gene rule | PMID
AACT | Acetyl-CoA + 2-Oxoglutarate + H2O + 2 H+ ⇌ CoA + 2 Hydroxybutane 1 2 4 tricarboxylate C7H7O7 | cytosol | - | k141_32_62 | -
HCITI | 2 Hydroxybutane 1 2 4 tricarboxylate C7H7O7 ⇌ Homoisocitrate C7H7O7 | cytosol | - | - | -
HICITD | Homoisocitrate C7H7O7 + NAD+ ⇌ 2 Oxoadipate + CO2 + 3 H+ + NADH | cytosol | - | k141_32_62 | -
Dihydrodipicolinate reductase (NADH) reversible | 2,3-Dihydrodipicolinate + H+ + NADH → NAD+ + 2,3,4,5-Tetrahydrodipicolinate | cytosol | 1.3.1.26 | k141_32_106 | -